One subsystem of IAI1 (AuReMe/MeneVal), a genome-scale metabolic model of an organism or community that the file does not name: 3 reactions and 4 genes.

reaction | equation | compartment | EC | gene rule | PMID
hydroperoxidase HPII(III) (catalase) | ethanol + hydrogen peroxide => 2 H2O + acetaldehyde | cytosol | - | (ECIAI1_4151) or (ECIAI1_1792) | -
gamma-Glu-gamma-aminobutyraldehyde dehydrogenase, NAD(P)H-dependent | acetaldehyde + H2O + NAD+ => NADH + 2 H+ + acetate | cytosol | - | ECIAI1_1325 | -
acetyl-CoA synthetase | coenzyme A + ATP + acetate => acetyl-CoA + diphosphate + AMP | cytosol | - | ECIAI1_4302 | -

Genes: ECIAI1_4302, ECIAI1_4151, ECIAI1_1792, ECIAI1_1325

Subsystem: ethanol degradation IV